AGORA2 Serratia marcescens LCT SM213: Tyrosine metabolism
Organism: Serratia marcescens LCT SM213
11 reactions and 18 genes.

1. 3-Hydroxyphenylacetate,NADH:oxygen oxidoreductase (3-hydroxylating) (3HPHACOX), EC 1.14.13.3
   3-Hydroxyphenylacetate + proton + Nicotinamide adenine dinucleotide - reduced + O2 -> (3,4-dihydroxyphenyl)acetate + Water + Nicotinamide adenine dinucleotide  (cytosol)
   Genes: UUS_RS0115255

2. 4 carboxy 2 hydroxymuconate 6 semialdehyde dehydrogenase (4C2HM6SADH), EC 1.1.1.312
   5-Carboxymethyl-2-hydroxymuconate semialdehyde + Water + Nicotinamide adenine dinucleotide -> 5-Carboxymethyl-2-hydroxymuconate + 2 proton + Nicotinamide adenine dinucleotide - reduced  (cytosol)
   Genes: UUS_RS0115290

3. 5 carboxymethyl 2 hydroxymuconate delta isomerase (5CM2HMUDI), EC 5.3.3.10
   5-Carboxymethyl-2-hydroxymuconate <-> 5-Carboxy-2-oxohept-3-enedioate  (cytosol)
   Genes: UUS_RS0115280

4. 5 carboxy 2 oxohept 3 enedioate decarboxylation (5C2O3EDDC), EC 4.1.1.68
   5-Carboxy-2-oxohept-3-enedioate + proton -> 2-Hydroxyhepta-2-4-dienedioate + Carbon dioxide  (cytosol)
   Genes: UUS_RS0115295 or UUS_RS0115300

5. 2-hydroxyhepta-2,4-diene-1,7-dioate isomerase (HHDDI), EC 4.1.1.68
   2-Hydroxyhepta-2-4-dienedioate <-> 2-Oxohept-3-ene-1,7-dioate  (cytosol)
   Genes: UUS_RS0115300 or UUS_RS0115295

6. 2-oxo-hept-3-ene-1,7-dioate hydratase (OHEDH), EC 4.2.1.-
   2-Oxohept-3-ene-1,7-dioate + Water -> 2,4-Dihydroxyhept-2-enedioate  (cytosol)
   Genes: UUS_RS0115275

7. 2,4-dihydroxyhept-2-ene-1,7-dioic acid aldolase (DHEDAA), EC 4.1.2.52
   2,4-Dihydroxyhept-2-enedioate -> Pyruvate + Succinic semialdehyde  (cytosol)
   Genes: UUS_RS0115270

8. 4-hydroxyphenylacetate,nadh[c]:oxygen oxidoreductase (3-hydroxylating) (4HP34DHPD), EC 1.14.13.3
   4-hydroxyphenylacetate + proton + Nicotinamide adenine dinucleotide - reduced + O2 -> (3,4-dihydroxyphenyl)acetate + Water + Nicotinamide adenine dinucleotide  (cytosol)
   Genes: UUS_RS0115255

9. prephenate dehydrogenase (PPND), EC 1.3.1.12
   Nicotinamide adenine dinucleotide + Prephenate -> 3-(4-hydroxyphenyl)pyruvate + Carbon dioxide + Nicotinamide adenine dinucleotide - reduced  (cytosol)
   Genes: UUS_RS0114110

10. Tyrosine Transaminase (TYRTA), EC 2.6.1.1, 2.6.1.5, 2.6.1.57, 2.6.1.9
   2-Oxoglutarate + L-tyrosine <-> 3-(4-hydroxyphenyl)pyruvate + L-glutamate  (cytosol)
   Genes: (UUS_RS0108345 or UUS_RS0123465 or UUS_RS0101185 or UUS_RS0123640 or UUS_RS0111635 or UUS_RS0106205 or UUS_RS0109755 or UUS_RS0101220) or UUS_RS0122335 or (unknown gene and UUS_RS0110365)

11. PrephenateNADP+ oxidoreductase(decarboxylating) (PPND2), EC 1.3.1.13
   Nicotinamide adenine dinucleotide phosphate + Prephenate -> 3-(4-hydroxyphenyl)pyruvate + Carbon dioxide + Nicotinamide adenine dinucleotide phosphate - reduced  (cytosol)
   Genes: UUS_RS0114110